One subsystem of AGORA2 Acinetobacter baumannii AB TG2028, a genome-scale metabolic model of Acinetobacter baumannii AB TG2028, version 2.01: 11 reactions and 17 genes.

1. 2-Oxo-2,5-dihydrofuran-5-acetate delta3-delat2-isomerase, EC 5.3.3.4
   Muconolactone ⇌ 5-Oxo-4,5-dihydrofuran-2-acetate  (cytosol)
   Genes: B775_RS0114955 or B775_RS0117065

2. 3-oxoadipate enol-lactone hydrolase, EC 3.1.1.24
   5-Oxo-4,5-dihydrofuran-2-acetate + H2O → 3-Oxoadipate + H+  (cytosol)
   Genes: B775_RS0114930 or B775_RS0114745

3. protocatechuate 3,4-dioxygenase, EC 1.13.11.3
   Protocatechuate + O2 → 3-Carboxy-cis,cis-muconate + 2 H+  (cytosol)
   Genes: B775_RS0114765 or B775_RS0114760

4. 2-Carboxy-2,5-dihydro-5-oxofuran-2-acetate lyase (decyclizing), EC 5.5.1.2
   2-Carboxy-2,5-dihydro-5-oxofuran-2-acetate ⇌ 3-Carboxy-cis,cis-muconate + H+  (cytosol)
   Genes: B775_RS0114740

5. 3-oxoadipyl-CoA thiolase, EC 2.3.1.174
   CoA + 3-Oxoadipyl-CoA → Acetyl-CoA + Succinyl-CoA  (cytosol)

6. benzoate 1,2-dioxygenase, EC 1.14.12.10
   benzoate + H+ + NADH + O2 → cis-1,2-dihydroxycyclohexa-3,5-diene-1-carboxylate + NAD+  (cytosol)
   Genes: (B775_RS0110815 or B775_RS0111675) or (B775_RS0111680 or B775_RS0114880 or B775_RS0110820)

7. 1,2-dihydrodihydroxybenzoate dehydrogenase, EC 1.3.1.25
   cis-1,2-dihydroxycyclohexa-3,5-diene-1-carboxylate + NAD+ → Catechol + CO2 + H+ + NADH  (cytosol)
   Genes: B775_RS0110805

8. catechol 1,2-dioxygenase, EC 1.13.11.1
   Catechol + O2 → cis,cis-Muconate + H+  (cytosol)
   Genes: B775_RS0114950

9. muconate cycloisomerase, EC 5.5.1.1
   cis,cis-Muconate + H+ ⇌ mucolactone  (cytosol)
   Genes: B775_RS0114960

10. Benzoate 1,2-dioxygenase, NADP, EC 1.14.12.10
   benzoate + H+ + NADPH + O2 → cis-1,2-dihydroxycyclohexa-3,5-diene-1-carboxylate + NADP+  (cytosol)
   Genes: (B775_RS0111675 or B775_RS0110815) or (B775_RS0110820 or B775_RS0111680 or B775_RS0114880)

11. 4-carboxymuconolactone decarboxylase, EC 4.1.1.44
   2-Carboxy-2,5-dihydro-5-oxofuran-2-acetate + H+ → 5-Oxo-4,5-dihydrofuran-2-acetate + CO2  (cytosol)
   Genes: B775_RS0116755 or B775_RS0114755

Genes: B775_RS0114955, B775_RS0117065, B775_RS0114765, B775_RS0114760, B775_RS0110815, B775_RS0111675, B775_RS0111680, B775_RS0114880, B775_RS0110820, B775_RS0110805, B775_RS0114950, B775_RS0116755, B775_RS0114755, B775_RS0114960, B775_RS0114930, B775_RS0114745, B775_RS0114740

Subsystem: Benzoate degradation